SRR9220606.asm1 (Gibbons-Lab/2021_microbiome_course_data): Alternate Carbon and Nitrogen source, D Amino acids Metabolism
Organism: an organism or community that the file does not name
9 reactions and 2 genes.
The model file names no subsystems; reactions are grouped by the subsystem or pathway that their identifiers have in BiGG, VMH, KEGG or MetaCyc, so a group may be only a fragment of its pathway.

reaction | equation | compartment | EC | gene rule | PMID
DAAD12: D Amino acid dehydrogenase  val D | Flavin adenine dinucleotide oxidized + H2O + D Valine + 2 H+ => 3-Methyl-2-oxobutanoate + Flavin adenine dinucleotide reduced + Ammonium | cytosol | - | k141_45_191 | -
DAAD2: D Amino acid dehydrogenase  arg D | D-Arginine + Flavin adenine dinucleotide oxidized + H2O => 2-Oxoarginine + Flavin adenine dinucleotide reduced + Ammonium | cytosol | - | k141_45_191 | -
DAAD5: D Amino acid dehydrogenase  orn D | Flavin adenine dinucleotide oxidized + H2O + D-Ornithine => 5-Amino-2-oxopentanoate + Flavin adenine dinucleotide reduced + Ammonium | cytosol | - | k141_45_191 | -
DAAD7: D Amino acid dehydrogenase  pro D | Flavin adenine dinucleotide oxidized + D-Proline => 1-Pyrroline-2-carboxylate + Flavin adenine dinucleotide reduced | cytosol | - | k141_45_191 | -
1P2CBXLR: Delta1 piperideine 2 carboxylate reductase | 1-Pyrroline-2-carboxylate + 2 H+ + Nicotinamide adenine dinucleotide phosphate - reduced => Nicotinamide adenine dinucleotide phosphate + L-Proline | cytosol | - | - | -
DAAD8: D Amino acid dehydrogenase  ser D | Flavin adenine dinucleotide oxidized + H2O + D-Serine => Flavin adenine dinucleotide reduced + Hydroxypyruvate + Ammonium | cytosol | - | k141_45_191 | -
DLCYSR: Cysteine racemase | L-Cysteine <=> D-Cysteine | cytosol | - | k141_770_13 | -
DLMETR: Methionine racemase | L-Methionine <=> D-Methionine | cytosol | - | k141_770_13 | -
DAAD4: D Amino acid dehydrogenase  D met | Flavin adenine dinucleotide oxidized + H2O + D-Methionine => 2-keto-4-methylthiobutyrate + Flavin adenine dinucleotide reduced + Ammonium | cytosol | - | k141_45_191 | -

Genes: k141_45_191, k141_770_13